263.91 (emmamglass/PATHGENN): Phenylalanine metabolism
Organism: Francisella tularensis
9 reactions and 12 genes.
The model file names no subsystems; reactions are grouped by the subsystem or pathway that their identifiers have in BiGG, VMH, KEGG or MetaCyc, so a group may be only a fragment of its pathway.
The model names genes by KEGG entries, such as fto:X557_03100. These are probably homologs, not this organism's own genes.

1. Succinyl-CoA:acetyl-CoA C-acyltransferase (rxn00598_c), EC 2.3.1.-, 2.3.1.16, 2.3.1.174
   Acetyl-CoA + Succinyl-CoA ⇌ 3-Oxoadipyl-CoA + CoA  (cytosol)
   Genes: fto:X557_03100

2. Caffeoyl-CoA O-methyltransferase (rxn33688_c), EC 2.1.1.104
   Caffeoyl-CoA + S-Adenosyl-L-methionine ⇌ Feruloyl-CoA + S-Adenosyl-homocysteine + H+  (cytosol)
   Genes: frt:F7308_1931 or ftt:FTV_0579

3. 2,3-Dehydroadipyl-Coa Hydratase (rxn37816_c), EC 4.2.1.17
   (3S)-3-Hydroxyadipyl-CoA ⇌ 5-Carboxy-2-pentenoyl-CoA + H2O  (cytosol)
   Genes: dex:HWD60_13890

4. Phenylalanine Transaminase (rxn38254_c), EC 2.6.1.1, 2.6.1.5, 2.6.1.57
   Phenylpyruvate + L-Glutamate ⇌ 2-Oxoglutarate + L-Phenylalanine  (cytosol)
   Genes: fto:X557_04210 or ftl:FTL_0387

5. L-Phenylalanine:Oxygen Oxidoreductase (Decarboxylating) (rxn32630_c), EC 1.11.1.21, 1.11.1.7, 1.13.12.9
   L-Phenylalanine + O2 → H2O + CO2 + 2-Phenylacetamide  (cytosol)
   Genes: fth:FTH_1458

6. 2-phenylacetamide amidohydrolase (rxn32389_c), EC 3.5.1.4
   2-Phenylacetamide + H2O + H+ ⇌ PACT + NH3  (cytosol)
   Genes: vei:Veis_0353 or lagg:B0E33_10030

7. Phenylacetyl-Coa:Oxygen Oxidoreductase (1,2-Epoxidizing) (rxn16679_c), EC 1.14.13.149
   Phenylacetyl-CoA + NADPH + O2 + H+ → 2-(1,2-Epoxy-1,2-dihydrophenyl)acetyl-CoA + H2O + NADP  (cytosol)
   Genes: bcoh:BC6307_11075

8. Phenylglyoxylate:Nad+ Oxidoreductase (Coa Benzoylating) (rxn01772_c), EC 1.2.1.58
   Benzoylformate + NAD + CoA ⇌ NADH + CO2 + Benzoyl-CoA  (cytosol)
   Genes: tak:Tharo_1291

9. N-Benzoylglycine amidohydrolase (rxn01037_c), EC 3.5.1.32
   Hippurate + H2O ⇌ Glycine + Benzoate  (cytosol)
   Genes: rtr:RTCIAT899_PC06720